Pentose phosphate pathway in Lactobacillus pentosus KCA1
Subsystem of AGORA 1.03 Lactobacillus pentosus KCA1, a genome-scale metabolic model of Lactobacillus pentosus KCA1. It holds 26 reactions and 31 genes.

1. Deoxyribokinase, EC 2.7.1.15
   ATP + 2-deoxy-D-ribose => 2-deoxy-D-ribose 5-phosphate(2-) + ADP + proton  (cytosol)
   Genes: g.24585.CDS.1564 or g.24585.CDS.3071

2. beta-D-Glucose-6-phosphateNADP+ 1-oxoreductase, EC 1.1.1.363, 1.1.1.49
   beta-D-glucose 6-phosphate + Nicotinamide adenine dinucleotide phosphate <=> 6-phospho-D-glucono-1,5-lactone + proton + Nicotinamide adenine dinucleotide phosphate - reduced  (cytosol)
   Genes: 1136177.4.peg.2130

3. Glucose 6-Phosphate Dehydrogenase, EC 1.1.1.363, 1.1.1.49
   D-Glucose 6-phosphate + Nicotinamide adenine dinucleotide phosphate <=> 6-phospho-D-glucono-1,5-lactone + proton + Nicotinamide adenine dinucleotide phosphate - reduced  (cytosol)
   Genes: 1136177.4.peg.2130

4. 6-Phosphogluconolactonase, EC 3.1.1.31
   6-phospho-D-glucono-1,5-lactone + Water => 6-Phospho-D-gluconate + proton  (cytosol)
   Genes: 1136177.4.peg.1738

5. 6-phosphogluconate dehydratase, EC 4.2.1.12
   6-Phospho-D-gluconate => 2-Dehydro-3-deoxy-D-gluconate 6-phosphate + Water  (cytosol)

6. 2-dehydro-3-deoxy-phosphogluconate aldolase, EC 4.1.2.14, 4.1.2.55
   2-Dehydro-3-deoxy-D-gluconate 6-phosphate => Glyceraldehyde 3-phosphate + pyruvate  (cytosol)

7. Transketolase, EC 2.2.1.1
   alpha-D-Ribose 5-phosphate + D-xylulose 5-phosphate(2-) <=> Glyceraldehyde 3-phosphate + Sedoheptulose 7-phosphate  (cytosol)
   Genes: 1136177.4.peg.2379 or 1136177.4.peg.2380 or 1136177.4.peg.2381 or 1136177.4.peg.475

8. Transketolase, EC 2.2.1.1
   D-Erythrose 4-phosphate + D-xylulose 5-phosphate(2-) <=> D-Fructose 6-phosphate + Glyceraldehyde 3-phosphate  (cytosol)
   Genes: 1136177.4.peg.2379 or 1136177.4.peg.2380 or 1136177.4.peg.2381 or 1136177.4.peg.475

9. ATPSedoheptulose 7-phosphate 1-phosphotransferase, EC 2.7.1, 2.7.1.11
   ATP + Sedoheptulose 7-phosphate => ADP + proton + Sedoheptulose 1,7-bisphosphate  (cytosol)
   Genes: g.24585.CDS.1636 or (g.24585.CDS.311 or g.24585.CDS.731)

10. Sedoheptulose 1,7-bisphosphate D-glyceraldehyde-3-phosphate-lyase, EC 4.1.2, 4.1.2.13
   Sedoheptulose 1,7-bisphosphate <=> Dihydroxyacetone phosphate + D-Erythrose 4-phosphate  (cytosol)
   Genes: g.24585.CDS.2300

11. Phosphogluconate Dehydrogenase, EC 1.1.1.351, 1.1.1.44
   6-Phospho-D-gluconate + Nicotinamide adenine dinucleotide phosphate => carbon dioxide + Nicotinamide adenine dinucleotide phosphate - reduced + D-ribulose 5-phosphate(2-)  (cytosol)
   Genes: 1136177.4.peg.632 or 1136177.4.peg.925

12. Ribulose 5-Phosphate 3-Epimerase, EC 5.1.3.1
   D-ribulose 5-phosphate(2-) <=> D-xylulose 5-phosphate(2-)  (cytosol)
   Genes: g.24585.CDS.3056 or g.24585.CDS.1704

13. D-Xylulose 5-phosphate D-glyceraldehyde-3-phosphate-lyase
   hydrogenphosphate + D-xylulose 5-phosphate(2-) => Acetyl phosphate + Glyceraldehyde 3-phosphate + Water  (cytosol)
   Genes: g.24585.CDS.2197 or g.24585.CDS.3069

14. Ribose-5-Phosphate Isomerase, EC 5.3.1.6
   alpha-D-Ribose 5-phosphate <=> D-ribulose 5-phosphate(2-)  (cytosol)
   Genes: 1136177.4.peg.1997 or 1136177.4.peg.96

15. phosphogluconate dehydrogenase, NAD-dependent
   6-Phospho-D-gluconate + Nicotinamide adenine dinucleotide => carbon dioxide + Nicotinamide adenine dinucleotide - reduced + D-ribulose 5-phosphate(2-)  (cytosol)
   Genes: g.24585.CDS.1210 or g.24585.CDS.556

16. Glucose dehydrogenase (ubiquinone-8 as acceptor)
   D-glucose [extracellular space] + Water [extracellular space] + Ubiquinone-8 [cytosol] => D-gluconate [extracellular space] + proton [extracellular space] + Ubiquinol-8 [cytosol]

17. gluconokinase, EC 2.7.1.12
   ATP + D-gluconate => 6-Phospho-D-gluconate + ADP + proton  (cytosol)
   Genes: g.24585.CDS.681 or g.24585.CDS.681

18. beta-D-Glucose:NAD+ 1-oxoreductase
   beta D-glucose + Nicotinamide adenine dinucleotide <=> Gluconolactone + proton + Nicotinamide adenine dinucleotide - reduced  (cytosol)
   Genes: 1136177.4.peg.2563

19. beta-D-Glucose:NADP+ 1-oxoreductase
   beta D-glucose + Nicotinamide adenine dinucleotide phosphate <=> Gluconolactone + proton + Nicotinamide adenine dinucleotide phosphate - reduced  (cytosol)
   Genes: 1136177.4.peg.2563

20. Phosphopentomutase, EC 5.4.2, 5.4.2.2, 5.4.2.7
   alpha-D-Ribose 1-phosphate <=> alpha-D-Ribose 5-phosphate  (cytosol)
   Genes: g.24585.CDS.1802 or g.24585.CDS.1486

21. Phosphoribosylpyrophosphate Synthetase, EC 2.7.6.1
   ATP + alpha-D-Ribose 5-phosphate <=> AMP + proton + 5-Phospho-alpha-D-ribose 1-diphosphate  (cytosol)
   Genes: g.24585.CDS.1908 or g.24585.CDS.2165

22. Ribokinase, EC 2.7.1.15
   ATP + D-ribose => ADP + proton + alpha-D-Ribose 5-phosphate  (cytosol)
   Genes: g.24585.CDS.3071 or g.24585.CDS.1564

23. D-Ribulokinase
   ATP + D-ribulose => ADP + proton + D-ribulose 5-phosphate(2-)  (cytosol)
   Genes: g.24585.CDS.3008 or g.24585.CDS.1915

24. L-ribulokinase (L-ribulose), EC 2.7.1.16
   ATP + L-Ribulose => ADP + proton + L-Ribulose 5-phosphate  (cytosol)
   Genes: g.24585.CDS.3008

25. Xylitol Dehydrogenase (D-Xyulose-Forming)
   Nicotinamide adenine dinucleotide + xylitol <=> proton + Nicotinamide adenine dinucleotide - reduced + D-xylulose  (cytosol)
   Genes: g.24585.CDS.1797

26. Xylulokinase, EC 2.7.1.17
   ATP + D-xylulose => ADP + proton + D-xylulose 5-phosphate(2-)  (cytosol)

Genes: g.24585.CDS.1564, g.24585.CDS.3071, g.24585.CDS.2300, 1136177.4.peg.2130, 1136177.4.peg.632, 1136177.4.peg.925, g.24585.CDS.1210, g.24585.CDS.556, g.24585.CDS.681, 1136177.4.peg.2563, g.24585.CDS.1636, g.24585.CDS.311, g.24585.CDS.731, 1136177.4.peg.1738, g.24585.CDS.1802, g.24585.CDS.1486, g.24585.CDS.1908, g.24585.CDS.2165, g.24585.CDS.3008, g.24585.CDS.1915, g.24585.CDS.3056, g.24585.CDS.1704, 1136177.4.peg.1997, 1136177.4.peg.96, 1136177.4.peg.2379, 1136177.4.peg.2380, 1136177.4.peg.2381, 1136177.4.peg.475, g.24585.CDS.2197, g.24585.CDS.3069, g.24585.CDS.1797